One subsystem of Path2Models BMID000000142681, a genome-scale metabolic model of Escherichia coli (strain ATCC 33849 / DSM 4235 / NCIB 12045 / K12 / DH1): 33 reactions and 42 genes.
The model assigns no subsystems; reactions are grouped by the KEGG pathway of their KEGG reaction, so a group may be only a fragment of its pathway. Arrows are two-way because the pipeline did not curate directions.

- H2O + D-glyceraldehyde 3-phosphate + L-tryptophan zwitterion <-> L-serine + (1S,2R)-1-C-(indol-3-yl)glycerol 3-phosphate(2-) in the intracellular. L-serine hydro-lyase [adding 1-C-(indol-3-yl)glycerol 3-phosphate; L-tryptophan and glyceraldehyde-3-phosphate-forming] (EC 4.2.1.20), encoded by ECDH1ME8569_1200 or ECDH1ME8569_1201 or MetaCyc_GJMW_2435_MONOMER.
- indole + D-glyceraldehyde 3-phosphate <-> (1S,2R)-1-C-(indol-3-yl)glycerol 3-phosphate(2-) in the intracellular. (1S,2R)-1-C-(indol-3-yl)glycerol 3-phosphate D-glyceraldehyde-3-phosphate-lyase (EC 4.1.2.8, 4.2.1.20), encoded by ECDH1ME8569_1200 or MetaCyc_GJMW_2435_MONOMER.
- H(+) + 1-(2-carboxylatophenylamino)-1-deoxy-D-ribulose 5-phosphate(3-) <-> CO(2) + H2O + (1S,2R)-1-C-(indol-3-yl)glycerol 3-phosphate(2-) in the intracellular. 1-(2-Carboxyphenylamino)-1-deoxy-D-ribulose-5-phosphate carboxy-lyase(cyclizing) (EC 4.1.1.48), encoded by ECDH1ME8569_1202 or MetaCyc_GJMW_2433_MONOMER.
- H(+) + prephenate <-> CO(2) + H2O + keto-phenylpyruvate in the intracellular. prephenate hydro-lyase (decarboxylating; phenylpyruvate-forming) (EC 1.3.1.12, 4.2.1.51, 4.2.1.91), encoded by ECDH1ME8569_2520 or MetaCyc_GJMW_1100_MONOMER.
- H(+) + L-arogenate(1-) <-> CO(2) + H2O + L-phenylalanine in the intracellular. L-arogenate hydro-lyase (decarboxylating; L-phenylalanine-forming) (EC 4.2.1.51, 4.2.1.91), encoded by ECDH1ME8569_2520.
- prephenate + NAD(+) <-> NADH(2-) + CO(2) + 3-(4-hydroxyphenyl)pyruvate in the intracellular. Prephenate:NAD+ oxidoreductase(decarboxylating) (EC 1.3.1.12, 1.3.1.43, 1.3.1.52), encoded by ECDH1ME8569_2521.
- 2-oxoglutarate + L-tyrosine zwitterion <-> 3-(4-hydroxyphenyl)pyruvate + L-glutamate in the intracellular. L-tyrosine:2-oxoglutarate aminotransferase (EC 2.6.1.1, 2.6.1.5, 2.6.1.57, 2.6.1.9), encoded by ECDH1ME8569_1957 or ECDH1ME8569_3911 or MetaCyc_GJMW_4025_MONOMER.
- CO(2) + 3-(4-hydroxyphenyl)pyruvate + NADPH <-> NADP(+) + prephenate in the intracellular. Prephenate:NADP+ oxidoreductase(decarboxylating) (EC 1.3.1.13, 1.3.1.43), encoded by ECDH1ME8569_2521.
- H(+) + NADPH + 3-Dehydroshikimate <-> NADP(+) + shikimate in the intracellular. Shikimate:NADP+ 3-oxidoreductase (EC 1.1.1.25, 1.1.1.282), encoded by ECDH1ME8569_1636 or ECDH1ME8569_3160 or MetaCyc_GJMW_434_MONOMER or MetaCyc_GJMW_1995_MONOMER.
- H(+) + (-)-3-dehydroquinate + NADPH <-> (-)-quinate + NADP(+) in the intracellular. L-quinate:NADP+ 3-oxidoreductase (EC 1.1.1.282), encoded by ECDH1ME8569_1636 or MetaCyc_GJMW_1995_MONOMER.
- H(+) + NADH(2-) + (-)-3-dehydroquinate <-> (-)-quinate + NAD(+) in the intracellular. L-quinate:NAD+ 3-oxidoreductase (EC 1.1.1.24, 1.1.1.282), encoded by ECDH1ME8569_1636.
- H(+) + NADH(2-) + 3-Dehydroshikimate <-> shikimate + NAD(+) in the intracellular. shikimate:NAD+ 3-oxidoreductase (EC 1.1.1.-, 1.1.1.25, 1.1.1.282), encoded by ECDH1ME8569_1636 or ECDH1ME8569_3160.
- H2O + NAD(+) + L-phenylalanine <-> H(+) + NADH(2-) + NH4(+) + keto-phenylpyruvate in the intracellular. L-phenylalanine:NAD+ oxidoreductase (deaminating) (EC 1.4.1.20, 1.4.1.9), encoded by ECDH1ME8569_1957 or ECDH1ME8569_3911.
- H(+) + anthranilate + H2O + pyruvate <-> NH4(+) + chorismate(2-) in the intracellular. chorismate pyruvate-lyase (amino-accepting; anthranilate-forming) (EC 4.1.3.27), encoded by ECDH1ME8569_1203 or ECDH1ME8569_1204.
- chorismate(2-) + phosphate <-> 5-O-(1-carboxylatovinyl)-3-phosphonatoshikimate in the intracellular. 5-O-(1-Carboxyvinyl)-3-phosphoshikimate phosphate-lyase (chorismate-forming) (EC 4.2.3.5), encoded by ECDH1ME8569_2267 or MetaCyc_GJMW_1363_MONOMER.
- 3-phosphoshikimate + phosphoenolpyruvate <-> 5-O-(1-carboxylatovinyl)-3-phosphonatoshikimate + phosphate in the intracellular. Phosphoenolpyruvate:3-phosphoshikimate 5-O-(1-carboxyvinyl)-transferase (EC 2.5.1.19), encoded by ECDH1ME8569_0859 or MetaCyc_GJMW_2786_MONOMER.
- H(+) + anthranilate + pyruvate + L-glutamate <-> chorismate(2-) + L-glutamine zwitterion in the intracellular. Chorismate pyruvate-lyase (amino-accepting) (EC 4.1.3.27), encoded by ECDH1ME8569_1203 or ECDH1ME8569_1204 or MetaCyc_GJMW_354_MONOMER or MetaCyc_GJMW_2431_MONOMER or MetaCyc_GJMW_4040_MONOMER.
- chorismate(2-) <-> prephenate in the intracellular. Chorismate pyruvatemutase (EC 5.4.99.5), encoded by ECDH1ME8569_2520 or ECDH1ME8569_2521 or MetaCyc_GJMW_1099_MONOMER or MetaCyc_GJMW_1100_MONOMER.
- oxaloacetate + L-arogenate(1-) <-> L-aspartate(1-) + prephenate in the intracellular. L-arogenate:2-oxoglutarate aminotransferase (EC 2.6.1.57, 2.6.1.78), encoded by ECDH1ME8569_3911.
- 2-oxoglutarate + L-arogenate(1-) <-> prephenate + L-glutamate in the intracellular. L-arogenate:2-oxoglutarate aminotransferase (EC 2.6.1.79), encoded by ECDH1ME8569_3911.
- 2-oxoglutarate + L-phenylalanine <-> keto-phenylpyruvate + L-glutamate in the intracellular. L-Phenylalanine:2-oxoglutarate aminotransferase (EC 2.6.1.1, 2.6.1.24, 2.6.1.42, 2.6.1.5, 2.6.1.57, 2.6.1.58, 2.6.1.60, 2.6.1.7, 2.6.1.9), encoded by ECDH1ME8569_3911 or ECDH1ME8569_1957 or MetaCyc_GJMW_4025_MONOMER or MetaCyc_GJMW_2766_MONOMER.
- H2O + dioxygen + L-phenylalanine <-> NH4(+) + keto-phenylpyruvate + hydrogen peroxide in the intracellular. L-Phenylalanine:oxygen oxidoreductase (deaminating) (EC 1.4.3.2), encoded by ECDH1ME8569_1957 or ECDH1ME8569_3911.
- H(+) + H2O + dioxygen + L-tyrosine zwitterion <-> H(+) + NH4(+) + 3-(4-hydroxyphenyl)pyruvate + hydrogen peroxide in the intracellular. L-Tyrosine:oxygen oxidoreductase (deaminating) (EC 1.4.3.2), encoded by ECDH1ME8569_1957 or ECDH1ME8569_3911.
- pyruvate + L-tyrosine zwitterion <-> 3-(4-hydroxyphenyl)pyruvate + L-alanine zwitterion in the intracellular. L-tyrosine:pyruvate aminotransferase (EC 2.6.1.58), encoded by ECDH1ME8569_1957 or ECDH1ME8569_3911.
- pyruvate + L-phenylalanine <-> keto-phenylpyruvate + L-alanine zwitterion in the intracellular. L-phenylalanine:pyruvate aminotransferase (EC 2.6.1.58), encoded by ECDH1ME8569_1957 or ECDH1ME8569_3911.
- H(+) + 3-phosphoshikimate + ADP <-> ATP + shikimate in the intracellular. ATP:shikimate 3-phosphotransferase (EC 2.7.1.71), encoded by ECDH1ME8569_0374 or ECDH1ME8569_3269 or MetaCyc_GJMW_325_MONOMER or MetaCyc_GJMW_3288_MONOMER.
- 3-Dehydroshikimate + pyrroloquinoline quinol(3-) <-> pyrroloquinoline quinone + shikimate in the intracellular. Shikimate:pyrroloquinoline-quinone 3-oxidoreductase (EC 1.1.5.8, 1.1.99.25), encoded by ECDH1ME8569_1636 or ECDH1ME8569_3160.
- H2O + L-tryptophan zwitterion <-> indole + L-serine in the intracellular. L-serine hydro-lyase (adding indole; L-tryptophan-forming) (EC 4.2.1.122, 4.2.1.20), encoded by ECDH1ME8569_1201 or ECDH1ME8569_1200 or MetaCyc_GJMW_2434_MONOMER.
- H2O + D-erythrose 4-phosphate(2-) + phosphoenolpyruvate <-> 7-phospho-2-dehydro-3-deoxy-D-arabino-heptonate + phosphate in the intracellular. Phosphoenolpyruvate:D-erythrose-4-phosphate C-(1-carboxyvinyl)transferase (phosphate hydrolysing, 2-carboxy-2-oxoethyl-forming) (EC 2.5.1.54, 4.1.2.15), encoded by ECDH1ME8569_0707 or ECDH1ME8569_1648 or ECDH1ME8569_2522 or MetaCyc_GJMW_1098_MONOMER or MetaCyc_GJMW_1983_MONOMER or MetaCyc_GJMW_2940_MONOMER.
- (-)-3-dehydroquinate + phosphate <-> 7-phospho-2-dehydro-3-deoxy-D-arabino-heptonate in the intracellular. 2-Dehydro-3-deoxy-D-arabino-heptonate 7-phosphate phosphate-lyase (cyclyzing) (EC 4.2.3.4, 4.6.1.3), encoded by ECDH1ME8569_3268 or MetaCyc_GJMW_326_MONOMER.
- anthranilate + 5-phosphoribosyl diphosphate <-> diphosphate(3-) + N-(5-phosphonato-beta-D-ribosyl)anthranilate in the intracellular. N-(5-Phospho-D-ribosyl)anthranilate:pyrophosphate phosphoribosyl-transferase (EC 2.4.2.18), encoded by ECDH1ME8569_1203 or MetaCyc_GJMW_2432_MONOMER.
- N-(5-phosphonato-beta-D-ribosyl)anthranilate <-> 1-(2-carboxylatophenylamino)-1-deoxy-D-ribulose 5-phosphate(3-) in the intracellular. N-(5-Phospho-beta-D-ribosyl)anthranilate ketol-isomerase (EC 5.3.1.24), encoded by ECDH1ME8569_1202 or MetaCyc_GJMW_2433_MONOMER.
- H2O + 3-Dehydroshikimate <-> (-)-3-dehydroquinate in the intracellular. 3-Dehydroquinate hydro-lyase (EC 4.2.1.10), encoded by ECDH1ME8569_1637 or MetaCyc_GJMW_1994_MONOMER.

Genes: ECDH1ME8569_1200, ECDH1ME8569_1201, MetaCyc_GJMW_2435_MONOMER, ECDH1ME8569_1957, ECDH1ME8569_3911, MetaCyc_GJMW_4025_MONOMER, MetaCyc_GJMW_2766_MONOMER, ECDH1ME8569_0707, ECDH1ME8569_1648, ECDH1ME8569_2522, MetaCyc_GJMW_1098_MONOMER, MetaCyc_GJMW_1983_MONOMER, MetaCyc_GJMW_2940_MONOMER, ECDH1ME8569_1636, ECDH1ME8569_3160, MetaCyc_GJMW_434_MONOMER, MetaCyc_GJMW_1995_MONOMER, ECDH1ME8569_2267, MetaCyc_GJMW_1363_MONOMER, MetaCyc_GJMW_2434_MONOMER, ECDH1ME8569_1202, MetaCyc_GJMW_2433_MONOMER, ECDH1ME8569_1203, MetaCyc_GJMW_2432_MONOMER, ECDH1ME8569_1204, MetaCyc_GJMW_354_MONOMER, MetaCyc_GJMW_2431_MONOMER, MetaCyc_GJMW_4040_MONOMER, ECDH1ME8569_2520, ECDH1ME8569_2521, MetaCyc_GJMW_1099_MONOMER, MetaCyc_GJMW_1100_MONOMER, ECDH1ME8569_0859, MetaCyc_GJMW_2786_MONOMER, ECDH1ME8569_0374, ECDH1ME8569_3269, MetaCyc_GJMW_325_MONOMER, MetaCyc_GJMW_3288_MONOMER, ECDH1ME8569_1637, MetaCyc_GJMW_1994_MONOMER, ECDH1ME8569_3268, MetaCyc_GJMW_326_MONOMER

Subsystem: Phenylalanine, tyrosine and tryptophan biosynthesis